GCF_022693485.1 (pascalaldo/bigg_models_data): Alternate Carbon and Nitrogen source, Dipeptide Metabolism
Organism: an organism or community that the file does not name
5 reactions and 1 gene.
The model file names no subsystems; reactions are grouped by the subsystem or pathway that their identifiers have in BiGG, VMH, KEGG or MetaCyc, so a group may be only a fragment of its pathway.

reaction | equation | compartment | EC | gene rule | PMID
Beta Alaninamide amidohydrolase | Beta Alaninamide + H2O → Beta-Alanine + Ammonium | cytosol | - | CLOINNGCF_022693485_23425 | -
Beta alanine L alanine dipeptidase | Beta alanylL alanine + H2O → D-Alanine + L-Alanine | cytosol | - | CLOINNGCF_022693485_23425 | -
Beta alanine beta alanine dipeptidase | Beta alanyl beta alanine + H2O → 2 D-Alanine | cytosol | - | CLOINNGCF_022693485_23425 | -
Beta alanine L glycine dipeptidase | Beta alanylL glycine + H2O → D-Alanine + Glycine | cytosol | - | CLOINNGCF_022693485_23425 | -
Beta alanine L leucine dipeptidase | Beta alanylL leucine + H2O → D-Alanine + L-Leucine | cytosol | - | CLOINNGCF_022693485_23425 | -